Cardiolipin Biosynthesis CL(22:6(4Z,7Z,10Z,13Z,16Z,19Z)/16:1(9Z)/16:0/20:3(11Z,14Z,17Z)) (SMP0237129)

Organism: Homo sapiens
Category: Metabolite Pathway / Metabolic

Description
Cardiolipin (CL) is an important component of the inner mitochondrial membrane where it constitutes about 20% of the total lipid composition. It is essential for the optimal function of numerous enzymes that are involved in mitochondrial energy metabolism (Wikipedia). Cardiolipin biosynthesis occurs mainly in the mitochondria, but there also exists an alternative synthesis route for CDP-diacylglycerol that takes place in the endoplasmic reticulum. This second route may supplement this pathway. All membrane-localized enzymes are coloured dark green in the image. First, dihydroxyacetone phosphate (or glycerone phosphate) from glycolysis is used by the cytosolic enzyme glycerol-3-phosphate dehydrogenase [NAD(+)] to synthesize sn-glycerol 3-phosphate. Second, the mitochondrial outer membrane enzyme glycerol-3-phosphate acyltransferase esterifies an acyl-group to the sn-1 position of sn-glycerol 3-phosphate to form 1-acyl-sn-glycerol 3-phosphate (lysophosphatidic acid or LPA). Third, the enzyme 1-acyl-sn-glycerol-3-phosphate acyltransferase converts LPA into phosphatidic acid (PA or 1,2-diacyl-sn-glycerol 3-phosphate) by esterifying an acyl-group to the sn-2 position of the glycerol backbone. PA is then transferred to the inner mitochondrial membrane to continue cardiolipin synthesis. Fourth, magnesium-dependent phosphatidate cytidylyltransferase catalyzes the conversion of PA into CDP-diacylglycerol. Fifth, CDP-diacylglycerol--glycerol-3-phosphate 3-phosphatidyltransferase synthesizes phosphatidylglycerophosphate (PGP). Sixth, phosphatidylglycerophosphatase and protein-tyrosine phosphatase dephosphorylates PGP to form phosphatidylglycerol (PG). Last, cardiolipin synthase catalyzes the synthesis of cardiolipin by transferring a phosphatidyl group from a second CDP-diacylglycerol to PG. It requires a divalent metal cation cofactor.

Proteins
Glycerol-3-phosphate dehydrogenase [NAD(+)], cytoplasmic (GPD1, P21695); 1-Acyl-sn-glycerol-3-phosphate acyltransferase epsilon (AGPAT5, Q9NUQ2); Phosphatidate cytidylyltransferase 2 (CDS2, O95674); CDP-diacylglycerol--glycerol-3-phosphate 3-phosphatidyltransferase, mitochondrial (PGS1, Q32NB8); Phosphatidylglycerophosphatase and protein-tyrosine phosphatase 1 (PTPMT1, Q8WUK0); Cardiolipin synthase (CRLS1, Q9UJA2); Glycerol-3-phosphate acyltransferase

Genes in the diagram
GPAM

Metabolites
CDP-DG(22:6(4Z,7Z,10Z,13Z,16Z,19Z)/16:1(9Z)); Coenzyme A; Cytidine monophosphate; Cytidine triphosphate; Dihydroxyacetone phosphate; Docosahexaenoyl-CoA; Glycerol 3-phosphate; Hydrogen Ion; LysoPA(22:6(4Z,7Z,10Z,13Z,16Z,19Z)/0:0); NAD; NADH; PA(22:6(4Z,7Z,10Z,13Z,16Z,19Z)/16:1(9Z)); Palmitoleyl-CoA; PG(16:0/16:0); PGP(22:6(4Z,7Z,10Z,13Z,16Z,19Z)/16:1(9Z)); Phosphate; Pyrophosphate; Water

Reactions among these elements
1. Dihydroxyacetone phosphate + NADH => Glycerol 3-phosphate + NAD; enzyme: Glycerol-3-phosphate dehydrogenase [NAD(+)], cytoplasmic (GPD1)
2. Docosahexaenoyl-CoA + Glycerol 3-phosphate => Coenzyme A + LysoPA(22:6(4Z,7Z,10Z,13Z,16Z,19Z)/0:0); enzyme: Glycerol-3-phosphate acyltransferase (GPAM)
3. LysoPA(22:6(4Z,7Z,10Z,13Z,16Z,19Z)/0:0) + Palmitoleyl-CoA => PA(22:6(4Z,7Z,10Z,13Z,16Z,19Z)/16:1(9Z)) + Coenzyme A; enzyme: 1-Acyl-sn-glycerol-3-phosphate acyltransferase epsilon (AGPAT5)
4. Cytidine triphosphate + PA(22:6(4Z,7Z,10Z,13Z,16Z,19Z)/16:1(9Z)) => Pyrophosphate + CDP-DG(22:6(4Z,7Z,10Z,13Z,16Z,19Z)/16:1(9Z)); enzyme: Phosphatidate cytidylyltransferase 2 (CDS2)
5. CDP-DG(22:6(4Z,7Z,10Z,13Z,16Z,19Z)/16:1(9Z)) + Glycerol 3-phosphate => PGP(22:6(4Z,7Z,10Z,13Z,16Z,19Z)/16:1(9Z)) + Cytidine monophosphate; enzyme: CDP-diacylglycerol--glycerol-3-phosphate 3-phosphatidyltransferase, mitochondrial (PGS1)

References
PMID 16678169, PMID 21173190, PMID 22409430, PMID 16460752, PMID 24549054, PMID 7772607, PMID 14702039, PMID 17974005